Transport [c, er] in Saccharomyces cerevisiae S288C
Subsystem of The Consensus Genome-Scale Metabolic Model of Yeast (hongzhonglu/digital_cell_course), a genome-scale metabolic model of Saccharomyces cerevisiae S288C. It holds 28 reactions and 4 genes.

- 1D-myo-inositol 1-phosphate [endoplasmic reticulum] <=> 1D-myo-inositol 1-phosphate [cytoplasm]. 1D-myo-inositol 1-phosphate transport, no gene assigned.
- ADP [cytoplasm] <=> ADP [endoplasmic reticulum]. ADP transport, no gene assigned.
- ATP [cytoplasm] <=> ATP [endoplasmic reticulum]. ATP transport, no gene assigned.
- CO2 [cytoplasm] <=> CO2 [endoplasmic reticulum]. CO2 transport, no gene assigned.
- CoA [cytoplasm] <=> CoA [endoplasmic reticulum]. coenzyme A transport, no gene assigned.
- dolichyl phosphate [cytoplasm] <=> dolichyl phosphate [endoplasmic reticulum]. dolichol phosphate transport, no gene assigned.
- ergosta-5,7,22,24(28)-tetraen-3beta-ol [cytoplasm] <=> ergosta-5,7,22,24(28)-tetraen-3beta-ol [endoplasmic reticulum]. ergosta-5,6,22,24,(28)-tetraen-3beta-ol transport, no gene assigned.
- ergosterol [endoplasmic reticulum] <=> ergosterol [cytoplasm]. ergosterol transport, no gene assigned.
- H+ [cytoplasm] <=> H+ [endoplasmic reticulum]. H+ diffusion, no gene assigned.
- hexacosanoyl-CoA [cytoplasm] <=> hexacosanoyl-CoA [endoplasmic reticulum]. hexacosanoyl-CoA transport, no gene assigned.
- mannan [cytoplasm] <=> mannan [endoplasmic reticulum]. mannan transport, no gene assigned.
- NADP(+) [cytoplasm] <=> NADP(+) [endoplasmic reticulum]. NADP(+) transport, no gene assigned.
- NADPH [cytoplasm] <=> NADPH [endoplasmic reticulum]. NADPH transport, no gene assigned.
- oxygen [cytoplasm] <=> oxygen [endoplasmic reticulum]. O2 transport, no gene assigned.
- palmitoyl-CoA [cytoplasm] <=> palmitoyl-CoA [endoplasmic reticulum]. palmitoyl-CoA transport, no gene assigned.
- squalene [cytoplasm] <=> squalene [endoplasmic reticulum]. squalene transport, no gene assigned.
- (S)-2,3-epoxysqualene [endoplasmic reticulum] <=> (S)-2,3-epoxysqualene [cytoplasm]. squalene-2,3-epoxide transport, no gene assigned.
- tetracosanoyl-CoA [cytoplasm] <=> tetracosanoyl-CoA [endoplasmic reticulum]. tetracosanoyl-CoA transport, no gene assigned.
- H2O [cytoplasm] <=> H2O [endoplasmic reticulum]. water diffusion, encoded by AQY2 [YLL052C] or AQY1 [YPR192W].
- long-chain base backbone [endoplasmic reticulum] => long-chain base backbone [cytoplasm]. long-chain base transport, no gene assigned. pseudo-reaction part of the SLIMEr formalism (PR #112); units in mg/gDWh
- long-chain base phosphate backbone [endoplasmic reticulum] => long-chain base phosphate backbone [cytoplasm]. long-chain base phosphate transport, no gene assigned. pseudo-reaction part of the SLIMEr formalism (PR #112); units in mg/gDWh
- ATP [cytoplasm] + H2O [cytoplasm] + Mn(2+) [cytoplasm] <=> ADP [cytoplasm] + H+ [cytoplasm] + phosphate [cytoplasm] + Mn(2+) [endoplasmic reticulum]. Manganese-transporting ATPase 1 (EC 3.6.3.-), encoded by SPF1 [YEL031W]. added after new annotation (PR #142)
- Zn(2+) [cytoplasm] <=> Zn(2+) [endoplasmic reticulum]. Zinc transporter YKE4, encoded by YKE4 [YIL023C]. added after new annotation (PR #142)
- acetate [cytoplasm] <=> acetate [endoplasmic reticulum]. acetate transport, no gene assigned. added after Gapfilling (PR #185); rhea:27814; unknown transporter
- H+ [cytoplasm] + O-phosphoethanolamine [cytoplasm] <=> H+ [endoplasmic reticulum] + O-phosphoethanolamine [endoplasmic reticulum]. O-phosphoethanolamine transport, no gene assigned. added after Gapfilling (PR #185); seed:rxn05716; unknown transporter
- UMP [cytoplasm] <=> UMP [endoplasmic reticulum]. UMP transport, no gene assigned. added after Gapfilling (PR #185); rhea:27926; unknown transporter
- glutathione [cytoplasm] <=> glutathione [endoplasmic reticulum]. glutathione transport, no gene assigned. added after Gapfilling (PR #185); seed:rxn08677; unknown transporter
- UDP-D-glucose [cytoplasm] <=> UDP-D-glucose [endoplasmic reticulum]. UDP-D-glucose transport, no gene assigned. added after Gapfilling (PR #185); seed:rxn09353; unknown transporter

Genes: AQY2, AQY1, SPF1, YKE4